1232659.5 (emmamglass/PATHGENN): Glycolysis / Gluconeogenesis
Organism: Haemophilus influenzae 2019
26 reactions and 28 genes.
The model file names no subsystems; reactions are grouped by the subsystem or pathway that their identifiers have in BiGG, VMH, KEGG or MetaCyc, so a group may be only a fragment of its pathway.
Gene identifiers with a prefix, such as hik:HifGL_001388, appear to be sequence matches in KEGG and can belong to other species.

- ALPHA-D-GLUCOSE + Protein N-pros-phosphohistidine <-> 6-O-phosphonato-alpha-D-glucopyranose + Protein histidine in the cytosol. Protein-N(pai)-phosphohistidine:sugar N(pai)-phosphotransferase (EC 2.7.1.69), encoded by hik:HifGL_001388.
- Salicin + Protein N-pros-phosphohistidine <-> Salicin-6P + Protein histidine in the cytosol. Protein-N(pai)-phosphohistidine:sugar N(pai)-phosphotransferase (EC 2.7.1.69), encoded by hik:HifGL_001388.
- Ursin + Protein N-pros-phosphohistidine <-> Arbutin-6P + Protein histidine in the cytosol. Protein-N(pai)-phosphohistidine:sugar N(pai)-phosphotransferase (EC 2.7.1.69), encoded by hik:HifGL_001388.
- 6-O-phosphonato-alpha-D-glucopyranose <-> 6-O-phosphonato-beta-D-fructofuranose in the cytosol. RXN-6182 (EC 5.3.1.9), encoded by hit:NTHI1475.
- 6-O-phosphonato-beta-D-fructofuranose + ATP <-> 1,6-di-O-phosphonato-beta-D-fructofuranose + ADP + H+ in the cytosol. 6-phosphofructokinase (EC 2.7.1.11), encoded by hih:NF38_00060.
- 1,6-di-O-phosphonato-beta-D-fructofuranose <-> Glycerone-phosphate + Glyceraldehyde3-phosphate in the cytosol. 1,6-Diphosphofructose aldolase (EC 4.1.2.13), encoded by hit:NTHI0650.
- Glyceraldehyde3-phosphate <-> Glycerone-phosphate in the cytosol. Triosephosphate Isomerase (EC 5.3.1.1), encoded by hin:HI0678.
- NAD + Phosphate + Glyceraldehyde3-phosphate <-> NADH + H+ + 1,3-Bisphospho-D-glycerate in the cytosol. 3-phosphoglyceraldehyde dehydrogenase (EC 1.2.1.12, 1.2.1.59), encoded by hiq:CGSHiGG_02465.
- ATP + 3-Phosphoglycerate <-> 1,3-Bisphospho-D-glycerate + ADP in the cytosol. 3-PGK (EC 2.7.2.3), encoded by hiq:CGSHiGG_05875 or dsd:GD606_04755.
- H2O + 1,6-di-O-phosphonato-beta-D-fructofuranose <-> Phosphate + 6-O-phosphonato-beta-D-fructofuranose in the cytosol. D-fructose 1,6-diphosphatase (EC 3.1.3.11), encoded by hhz:NCTC10839_01226 or hik:HifGL_000295.
- ATP + ALPHA-D-GLUCOSE <-> ADP + H+ + 6-O-phosphonato-alpha-D-glucopyranose in the cytosol. ATP:alpha-D-glucose 6-phosphotransferase (EC 2.7.1.1, 2.7.1.2), encoded by care:LT85_3322.
- ATP + Oxaloacetate <-> ADP + CO2 + Phosphoenolpyruvate in the cytosol. ATP:oxaloacetate carboxy-lyase (transphosphorylating) (EC 4.1.1.49), encoded by hic:NTHIC486_00165.
- ADP + Phosphoenolpyruvate + H+ <-> ATP + Pyruvate in the cytosol. ATP:pyruvate 2-O-phosphotransferase (EC 2.7.1.40), encoded by hih:NF38_07660.
- TPP + Pyruvate + H+ -> 2-Hydroxyethyl-ThPP + CO2 in the cytosol. pyruvate dehydrogenase E1 component alpha subunit (EC 1.2.4.1, 2.2.1.6, 4.1.1.1), encoded by hin:HI1233 or hit:NTHI1468 or hie:R2846_1589 or hin:HI1584.
- Lipoamide + 2-Hydroxyethyl-ThPP <-> TPP + S-Acetyldihydrolipoamide in the cytosol. 2-(alpha-Hydroxyethyl)thiamine diphosphate:lipoamide (EC 1.2.4.1), encoded by hin:HI1233.
- Acetyl-CoA + Dihydrolipoamide <-> CoA + S-Acetyldihydrolipoamide in the cytosol. DIHYDLIPACETRANS-RXN (EC 2.3.1.12), encoded by hip:CGSHiEE_03900.
- 2 Oxidizedferredoxin + CoA + Pyruvate <-> 2 Reducedferredoxin + CO2 + Acetyl-CoA + H+ in the cytosol. pyruvate synthase (EC 1.2.7.-, 1.2.7.1), encoded by carg:RSJ17_19510 or mpz:Marpi_1565.
- 2-Phospho-D-glycerate <-> H2O + Phosphoenolpyruvate in the cytosol. 14-3-2-protein (EC 4.2.1.11), encoded by hiw:NTHI477_00776.
- NAD + Dihydrolipoamide-E <-> Enzyme N6-(lipoyl)lysine + NADH + H+ in the cytosol. Enzyme N6-(Dihydrolipoyl)Lysine:Nad+ Oxidoreductase; Dihydrolipoyl Dehydrogenase (EC 1.8.1.4), encoded by spho:C3E99_02635 or hif:HIBPF_06070.
- 3-Phosphoglycerate <-> 2-Phospho-D-glycerate in the cytosol. 2-Phospho-D-glycerate 2,3-phosphomutase (EC 5.4.2.1, 5.4.2.11, 5.4.2.12), encoded by hit:NTHI0916.
- Ethanol + NAD <-> NADH + H+ + Acetaldehyde in the cytosol. ALCOHOL-DEHYDROG-RXN (EC 1.1.1.1, 1.1.1.71), encoded by hiq:CGSHiGG_03525.
- Glucose-1-phosphate <-> D-glucose-6-phosphate in the cytosol. Phosphoglucomutase (EC 5.4.2.2, 5.4.2.5), encoded by salx:SALLE_v1c03860.
- D-glucose-6-phosphate <-> beta-D-Glucose 6-phosphate in the cytosol. Glucose-6-Phosphate Isomerase (EC 5.1.3.15, 5.3.1.9), encoded by hiq:CGSHiGG_01310 or hit:NTHI1475.
- beta-D-Glucose 6-phosphate <-> D-fructose-6-phosphate in the cytosol. Glucose-6-Phosphate Isomerase (EC 5.3.1.9), encoded by hit:NTHI1475.
- ATP + beta-D-Glucose <-> ADP + H+ + beta-D-Glucose 6-phosphate in the cytosol. Glucokinase (EC 2.7.1.1, 2.7.1.2), encoded by care:LT85_3322.
- D-Glucose <-> beta-D-Glucose in the cytosol. Aldose 1-epimerase (EC 5.1.3.3), encoded by hih:NF38_00850.

Genes: hih:NF38_00060, hik:HifGL_001388, hic:NTHIC486_00165, hin:HI1233, hit:NTHI1468, hie:R2846_1589, hin:HI1584, carg:RSJ17_19510, mpz:Marpi_1565, hiq:CGSHiGG_01310, hit:NTHI1475, hih:NF38_07660, hiw:NTHI477_00776, hit:NTHI0650, hiq:CGSHiGG_05875, dsd:GD606_04755, spho:C3E99_02635, hif:HIBPF_06070, hit:NTHI0916, hiq:CGSHiGG_02465, hip:CGSHiEE_03900, hhz:NCTC10839_01226, hik:HifGL_000295, hiq:CGSHiGG_03525, care:LT85_3322, salx:SALLE_v1c03860, hih:NF38_00850, hin:HI0678